Purine conversions in an organism or community that the file does not name
Subsystem of MEint3119Balanced (celawson87/reverseEcology), a genome-scale metabolic model of an organism or community that the file does not name. It holds 6 reactions and 5 genes.

1. GMP:pyrophosphate phosphoribosyltransferase (rxn00915), EC 2.4.2.7, 2.4.2.8, 2.4.2.22
   PPi + GMP → Guanine + PRPP  (cytoplasm)
   Genes: kb|g.236114.CDS.70

2. ATP:adenosine 5'-phosphotransferase (rxn00134), EC 2.7.1.20, 2.7.1.74
   ATP + Adenosine ⇌ ADP + AMP  (cytoplasm)
   Genes: kb|g.236114.CDS.514

3. IMP:pyrophosphate phosphoribosyltransferase (rxn00836), EC 2.4.2.8
   PPi + IMP → PRPP + HYXN  (cytoplasm)
   Genes: kb|g.236114.CDS.70

4. IMP:NAD+ oxidoreductase (rxn00834), EC 1.1.1.205
   NAD + H2O + IMP ⇌ H+ + NADH + XMP  (cytoplasm)
   Genes: kb|g.236114.CDS.731 or kb|g.236114.CDS.730

5. XMP:pyrophosphate phosphoribosyltransferase (rxn01544), EC 2.4.2.22, 2.4.2.8
   PPi + XMP → PRPP + XAN  (cytoplasm)
   Genes: kb|g.236114.CDS.70

6. dGTP triphosphohydrolase (rxn01352), EC 3.1.5.1
   H2O + dGTP ⇌ H+ + Deoxyguanosine + Triphosphate  (cytoplasm)
   Genes: kb|g.236114.CDS.433

Genes: kb|g.236114.CDS.70, kb|g.236114.CDS.514, kb|g.236114.CDS.731, kb|g.236114.CDS.730, kb|g.236114.CDS.433